KBase model GCF_000576555.1: Terpenoid backbone biosynthesis
Organism: Hymenobacter swuensis DY53
13 reactions and 8 genes.
The model file names no subsystems; reactions are grouped by the subsystem or pathway that their identifiers have in BiGG, VMH, KEGG or MetaCyc, so a group may be only a fragment of its pathway.

reaction | equation | compartment | EC | gene rule | PMID
dimethyallyl diphosphate:NADP+ oxidoreductase | NADPH + H+ + 1-Hydroxy-2-methyl-2-butenyl 4-diphosphate → H2O + NADP + DMAPP | cytosol | 1.17.1.2 | HSW_RS07130 and HSW_RS04620 | -
Dimethylallyl-diphosphate:isopentenyl-diphosphate | Isopentenyldiphosphate + DMAPP → PPi + H+ + Geranyldiphosphate | cytosol | 2.5.1.1 | HSW_RS21920 | -
Geranyl-diphosphate:isopentenyl-diphosphate geranyltrans-transferase | Isopentenyldiphosphate + Geranyldiphosphate → PPi + H+ + Farnesyldiphosphate | cytosol | 2.5.1.10 | HSW_RS21920 | -
trans,trans-Farnesyl-diphosphate:isopentenyl-diphosphate farnesyltranstransferase | Isopentenyldiphosphate + Farnesyldiphosphate → PPi + H+ + Geranylgeranyl diphosphate | cytosol | 2.5.1.29 | HSW_RS21920 | -
Undecaprenyl diphosphate synthase | 8 Isopentenyldiphosphate + Farnesyldiphosphate ⇌ 8 PPi + 8 H+ + Bactoprenyl diphosphate | cytosol | 2.5.1.31 | HSW_RS03135 | -
(2E,6E)-farnesyl-diphosphate:isopentenyl-diphosphate farnesyltranstransferase (adding 3 isopentenyl units) | 3 Isopentenyldiphosphate + Farnesyldiphosphate → 3 PPi + 3 H+ + all-trans-Hexaprenyl diphosphate | cytosol | 2.5.1.83 | - | -
1-Deoxy-D-xylulose-5-phosphate isomeroreductase | NADP + 2-C-methyl-D-erythritol4-phosphate ⇌ NADPH + H+ + 1-deoxy-D-xylulose5-phosphate | cytosol | 1.1.1.267 | HSW_RS16720 | -
1-hydroxy-2-methyl-2-(E)-butenyl 4-diphosphate reductase (dmpp) | NADH + H+ + 1-Hydroxy-2-methyl-2-butenyl 4-diphosphate → H2O + NAD + DMAPP | cytosol | 1.17.1.2 | HSW_RS07130 and HSW_RS04620 | -
isopentenyl-diphosphate:NAD+ oxidoreductase | NADH + H+ + 1-Hydroxy-2-methyl-2-butenyl 4-diphosphate → H2O + NAD + Isopentenyldiphosphate | cytosol | 1.17.1.2 | HSW_RS07130 and HSW_RS04620 | -
CTP: 2-C-Methyl-D-erythritol 4-phosphate cytidylyltransferase | CTP + 2-C-methyl-D-erythritol4-phosphate ⇌ PPi + 4--cytidine5-diphospho-2-C-methyl-D-erythritol | cytosol | 2.7.7.60 | HSW_RS02125 | -
ATP:4-(Cytidine 5'-diphospho)-2-C-methyl-D-erythritol 2-phosphotransferase | ATP + 4--cytidine5-diphospho-2-C-methyl-D-erythritol ⇌ ADP + H+ + 2-phospho-4--cytidine5-diphospho-2-C-methyl-D-erythritol | cytosol | 2.7.1.148 | HSW_RS05005 | -
2-Phospho-4-(cytidine 5'-diphospho)-2-C-methyl-D-erythritol CMP-lyase (cyclizing) | 2-phospho-4--cytidine5-diphospho-2-C-methyl-D-erythritol ⇌ CMP + 2-C-methyl-D-erythritol2-4-cyclodiphosphate | cytosol | 4.6.1.12 | HSW_RS02920 | -
isopentenyl-diphosphate:NAD(P)+ oxidoreductase | NADPH + H+ + 1-Hydroxy-2-methyl-2-butenyl 4-diphosphate → H2O + NADP + Isopentenyldiphosphate | cytosol | 1.17.1.2 | HSW_RS07130 and HSW_RS04620 | -